EMBL GEMs Anaerostipes caccae DSM 14662: Methylglyoxal Metabolism
Organism: Anaerostipes caccae DSM 14662
5 reactions and 5 genes.
The model file names no subsystems; reactions are grouped by the subsystem or pathway that their identifiers have in BiGG, VMH, KEGG or MetaCyc, so a group may be only a fragment of its pathway.

reaction | equation | compartment | EC | gene rule | PMID
LCARR: Lacaldehyde reductase (R-propane-1,2-diol forming) | H+ + D-Lactaldehyde + Nicotinamide adenine dinucleotide - reduced ⇌ (R)-Propane-1,2-diol + Nicotinamide adenine dinucleotide | cytosol | 1.1.1.77 | fucO [WP_006567892_1] | -
MGSA: Methylglyoxal synthase | Dihydroxyacetone phosphate → Methylglyoxal + Phosphate | cytosol | 4.2.3.3 | mgsA [WP_006568058_1] (can also be spontaneous) | -
ALR2: Aldose reductase (methylglyoxal) | H+ + Methylglyoxal + Nicotinamide adenine dinucleotide phosphate - reduced → Acetol + Nicotinamide adenine dinucleotide phosphate | cytosol | 1.1.1.- | WP_006565993.1 | -
LGTHL: Lactoylglutathione lyase | Reduced glutathione + Methylglyoxal → (R)-S-Lactoylglutathione | cytosol | 4.4.1.5 | LCQ53_RS00335 [WP_006566643_1] | -
GLYOX: Hydroxyacylglutathione hydrolase | H2O + (R)-S-Lactoylglutathione → Reduced glutathione + H+ + D-Lactate | cytosol | 3.1.2.6 | LCQ53_RS16075 [WP_006566822_1] | -

Genes: WP_006565993.1, LCQ53_RS16075, fucO, LCQ53_RS00335, mgsA